Pathway: Citrate cycle (TCA cycle) - Bacillus thuringiensis YWC2-8
KEGG pathway bthy00020
Organism: Bacillus thuringiensis YWC2-8 (Prokaryotes > Bacteria > Bacilli > Bacillus)
The steps and any description are KEGG's general ones. This genome's genes are matched to them by orthology.
Only part of this genome's gene assignments is listed here.
Class: Metabolism > Carbohydrate metabolism

[Citrate cycle, second carbon oxidation, 2-oxoglutarate => oxaloacetate (module M00011, complete in this genome)]
1. 2-Oxoglutarate + Enzyme N6-(lipoyl)lysine => [Dihydrolipoyllysine-residue succinyltransferase] S-succinyldihydrolipoyllysine. 2-Oxoglutarate + Thiamin diphosphate <=> 3-Carboxy-1-hydroxypropyl-ThPP + CO2 (R00621, EC 1.2.4.2). Catalysed by 2-oxoglutarate dehydrogenase E1 component: AQ980_23520. Then: 3-Carboxy-1-hydroxypropyl-ThPP + Enzyme N6-(lipoyl)lysine <=> [Dihydrolipoyllysine-residue succinyltransferase] S-succinyldihydrolipoyllysine + Thiamin diphosphate (R03316, EC 1.2.4.2). Catalysed by 2-oxoglutarate dehydrogenase E1 component: AQ980_23520. Alternatively: 2-Oxoglutarate + Enzyme N6-(lipoyl)lysine <=> [Dihydrolipoyllysine-residue succinyltransferase] S-succinyldihydrolipoyllysine + CO2 (R01700, EC 1.2.4.2). Catalysed by 2-oxoglutarate dehydrogenase E1 component: AQ980_23520.
2. [Dihydrolipoyllysine-residue succinyltransferase] S-succinyldihydrolipoyllysine <=> Succinyl-CoA + Enzyme N6-(dihydrolipoyl)lysine. Succinyl-CoA + Enzyme N6-(dihydrolipoyl)lysine <=> CoA + [Dihydrolipoyllysine-residue succinyltransferase] S-succinyldihydrolipoyllysine (R02570, EC 2.3.1.61). Catalysed by 2-oxoglutarate dehydrogenase E2 component (dihydrolipoamide succinyltransferase): AQ980_23525.
3. Enzyme N6-(dihydrolipoyl)lysine <=> Enzyme N6-(lipoyl)lysine. Enzyme N6-(dihydrolipoyl)lysine + NAD+ <=> Enzyme N6-(lipoyl)lysine + NADH + H+ (R07618, EC 1.8.1.4). Catalysed by dihydrolipoyl dehydrogenase: AQ980_09020, AQ980_10075, acoL (AQ980_15075).
- Alternative to steps 1-2: 2-Oxoglutarate <=> Succinyl-CoA. 2 Reduced ferredoxin + Succinyl-CoA + CO2 + 2 H+ <=> 2 Oxidized ferredoxin + 2-Oxoglutarate + CoA (R01197, EC 1.2.7.11, 1.2.7.3). Catalysed by 2-oxoglutarate/2-oxoacid ferredoxin oxidoreductase subunit alpha: AQ980_11055; 2-oxoglutarate/2-oxoacid ferredoxin oxidoreductase subunit beta: AQ980_11060.
4. Succinyl-CoA <=> Succinate. ATP + Succinate + CoA <=> ADP + Orthophosphate + Succinyl-CoA (R00405, EC 6.2.1.5). Catalysed by succinyl-CoA synthetase beta subunit: sucC (AQ980_10750). Alternatively: Succinyl-CoA + Acetate <=> Acetyl-CoA + Succinate (R10343, EC 2.8.3.18). Catalysed by succinyl-CoA:acetate CoA-transferase: AQ980_20800.
5. Succinate <=> Fumarate. Quinone + Succinate <=> Hydroquinone + Fumarate (R02164, EC 1.3.5.1). Catalysed by succinate dehydrogenase flavoprotein subunit: sdhA (AQ980_07310); succinate dehydrogenase iron-sulfur subunit: sdhB (AQ980_07315); succinate dehydrogenase cytochrome b subunit: AQ980_07305.
6. Fumarate <=> (S)-Malate. (S)-Malate <=> Fumarate + H2O (R01082, EC 4.2.1.2). Catalysed by fumarate hydratase, class I: AQ980_28295; fumarate hydratase, class II: AQ980_21210.
7. (S)-Malate => Oxaloacetate. (S)-Malate + NAD+ <=> Oxaloacetate + NADH + H+ (R00342, EC 1.1.1.37). Catalysed by malate dehydrogenase: AQ980_06920. Alternatively: (S)-Malate + Quinone <=> Oxaloacetate + Hydroquinone (R00361, EC 1.1.5.4). Catalysed by malate dehydrogenase (quinone): AQ980_16070.

[Pyruvate oxidation, pyruvate => acetyl-CoA (module M00307, complete in this genome)]
1. Pyruvate + Thiamin diphosphate => 2-(alpha-Hydroxyethyl)thiamine diphosphate. Pyruvate + Thiamin diphosphate <=> 2-(alpha-Hydroxyethyl)thiamine diphosphate + CO2 (R00014, EC 1.2.4.1). Catalysed by pyruvate dehydrogenase E1 component subunit alpha: AQ980_10060; pyruvate dehydrogenase E1 component subunit beta: AQ980_10065.
2. 2-(alpha-Hydroxyethyl)thiamine diphosphate + Enzyme N6-(lipoyl)lysine <=> [Dihydrolipoyllysine-residue acetyltransferase] S-acetyldihydrolipoyllysine + Thiamin diphosphate (R03270, EC 1.2.4.1). Catalysed by pyruvate dehydrogenase E1 component subunit alpha: AQ980_10060; pyruvate dehydrogenase E1 component subunit beta: AQ980_10065.
3. [Dihydrolipoyllysine-residue acetyltransferase] S-acetyldihydrolipoyllysine <=> Acetyl-CoA + Enzyme N6-(dihydrolipoyl)lysine. Acetyl-CoA + Enzyme N6-(dihydrolipoyl)lysine <=> CoA + [Dihydrolipoyllysine-residue acetyltransferase] S-acetyldihydrolipoyllysine (R02569, EC 2.3.1.12). Catalysed by pyruvate dehydrogenase E2 component (dihydrolipoyllysine-residue acetyltransferase): AQ980_10070, AQ980_15080.
- Alternative to steps 1-3: Pyruvate => Acetyl-CoA. Pyruvate + CoA + NAD+ <=> Acetyl-CoA + CO2 + NADH + H+ (R00209, EC 1.2.1.104). Catalysed by pyruvate dehydrogenase E1 component subunit alpha: AQ980_10060; pyruvate dehydrogenase E1 component subunit beta: AQ980_10065; dihydrolipoyl dehydrogenase: AQ980_09020, AQ980_10075, acoL; pyruvate dehydrogenase E2 component (dihydrolipoyllysine-residue acetyltransferase): AQ980_10070, AQ980_15080. Alternatively: 2 Reduced ferredoxin + Acetyl-CoA + CO2 + 2 H+ <=> 2 Oxidized ferredoxin + Pyruvate + CoA (R01196, EC 1.2.7.11). Catalysed by 2-oxoglutarate/2-oxoacid ferredoxin oxidoreductase subunit alpha: AQ980_11055; 2-oxoglutarate/2-oxoacid ferredoxin oxidoreductase subunit beta: AQ980_11060.
4. Enzyme N6-(dihydrolipoyl)lysine <=> Enzyme N6-(lipoyl)lysine. Reaction R07618 (AQ980_09020, AQ980_10075, acoL), as in step 3 of module M00011.

[Further reactions]
- Acetyl-CoA + Oxaloacetate <=> Citrate. Citrate + CoA <=> Acetyl-CoA + H2O + Oxaloacetate (R00351, EC 2.3.3.1). Catalysed by citrate synthase: AQ980_18190.
- Oxaloacetate => Phosphoenolpyruvate. ATP + Oxaloacetate <=> ADP + Phosphoenolpyruvate + CO2 (R00341, EC 4.1.1.49). Catalysed by phosphoenolpyruvate carboxykinase (ATP): AQ980_06005.
- Pyruvate => Oxaloacetate. ATP + Pyruvate + HCO3- <=> ADP + Orthophosphate + Oxaloacetate (R00344, EC 6.4.1.1). Catalysed by pyruvate carboxylase: AQ980_10185.

[Modules complete in this genome]
- Citrate cycle, first carbon oxidation, oxaloacetate => 2-oxoglutarate (M00010)
- Citrate cycle, second carbon oxidation, 2-oxoglutarate => oxaloacetate (M00011)
- Gluconeogenesis, oxaloacetate => fructose-6P (M00003)
- Pyruvate oxidation, pyruvate => acetyl-CoA (M00307)
- Methylcitrate cycle (M00982)
